One subsystem of AGORA2 Enterococcus faecium U0317, a genome-scale metabolic model of Enterococcus faecium U0317, version 2.01: 34 reactions and 34 genes.

1. alcophosphamide:NAD+ oxidoreductase
   Aldophosphamide + H+ + NADH <=> Alcophosphamide + NAD+  (cytosol)
   Genes: E6A31_RS07065 [WP_002321677.1] or E6A31_RS02965 [WP_002287048.1] or WP_002287572.1 or E6A31_RS13330 [WP_002288131.1] or EFMU0317_RS16650 or WP_002303106.1 or EFMU0317_RS05505

2. 2-carboxybenzaldehyde dehydrogenase
   H2O + NAD+ + o-Formylbenzoic acid <=> 2 H+ + NADH + Phthalate  (cytosol)
   Genes: E6A31_RS02070 [WP_002286873.1] or EFMU0317_RS12590

3. 2-chloro-2,5-dihydro-5-oxofuran-2-acetate lyase
   H+ + 2,3,5-Trichloro-cis,cis-muconate <=> Hydrochloric Acid + 2,5-Dichloro-carboxymethylenebut-2-en-4-olide  (cytosol)
   Genes: E6A31_RS06445 [WP_002322737.1] or WP_002305772.1

4. 3-Chloro-cis,cis-muconate cycloisomerisation
   3-Chloro-cis,cis-muconate + H+ <=> Hydrochloric Acid + 4-Carboxymethylenebut-2-en-4-olide  (cytosol)
   Genes: WP_002305772.1 or E6A31_RS06445 [WP_002322737.1]

5. 2,5-Dichloro-cis,cis-muconate synthase
   Hydrochloric Acid + trans-2-Chlorodienelactone <=> 2,5-Dichloro-cis,cis-muconate + H+  (cytosol)
   Genes: WP_002305772.1 or E6A31_RS06445 [WP_002322737.1]

6. Dichloromethane chloride-lyase (chloride-hydrolysing)
   Dichloromethane + H2O <=> 2 Hydrochloric Acid + formaldehyde  (cytosol)
   Genes: EFMU0317_RS10365 or E6A31_RS11670 [WP_002289849.1]

7. formaldehyde:NAD+ oxidoreductase (mycothiol-formylating)
   formaldehyde + Mycothiol + NAD+ <=> H+ + NADH + S-Formylmycothiol  (cytosol)
   Genes: E6A31_RS02070 [WP_002286873.1] or EFMU0317_RS12590

8. cis-3-Chloro-2-propene-1-ol:NAD+ oxidoreductase
   cis-3-Chloro-2-propene-1-ol + NAD+ <=> cis-3-Chloroallyl aldehyde + H+ + NADH  (cytosol)
   Genes: E6A31_RS07065 [WP_002321677.1] or E6A31_RS02965 [WP_002287048.1] or E6A31_RS13330 [WP_002288131.1] or WP_002287572.1 or EFMU0317_RS16650 or WP_002303106.1 or EFMU0317_RS05505

9. Cyromazine hydrolase
   Cyclopropylmelamine + H2O + H+ <=> N-Cyclopropylammeline + Ammonium  (cytosol)
   Genes: EFMU0317_RS16150

10. N-Cyclopropylammeline Hydrolase
   N-Cyclopropylammeline + H2O + H+ <=> N-Cyclopropylammelide + Ammonium  (cytosol)
   Genes: EFMU0317_RS16150

11. N-Cyclopropylammelide Hydrolase
   N-Cyclopropylammelide + H2O + H+ <=> Cyanuric acid + Cyclopropylamine  (cytosol)
   Genes: EFMU0317_RS16150

12. 2,3-Dihydroxybenzoate carboxy-lyase
   2,3-Dihydroxybenzoate <=> Catechol + CO2  (cytosol)
   Genes: budA [WP_002289619.1]

13. 5,6-dihydro-5-fluorouracil amidohydrolase
   5,6-Dihydro-5-fluorouracil + H2O <=> alpha-Fluoro-beta-ureidopropionic acid + H+  (cytosol)
   Genes: EFMU0317_RS05875

14. 5-deoxy-5-fluorocytidine aminohydrolase
   5-Deoxy-5-fluorocytidine + H2O + H+ <=> 5-Deoxy-5-fluorouridine + Ammonium  (cytosol)
   Genes: EFMU0317_RS08530

15. N-Formimino-L-aspartate hydroxylase
   N-Formimino-L-aspartate <=> H2O + Imidazolone acetate  (cytosol)
   Genes: EFMU0317_RS04935

16. 5-fluoromuconolactone lyase (decyclizing)
   2-Fluoro-cis,cis-muconate + H+ <=> 5-Fluoromuconolactone  (cytosol)
   Genes: WP_002305772.1 or E6A31_RS06445 [WP_002322737.1]

17. 5-fluorouridine monophosphate:diphosphate phospho-alpha-D-ribosyl-transferase
   5-Fluorouracil + H+ + 5-Phospho-alpha-D-ribose 1-diphosphate <=> 5-Fluorouridine monophosphate + Diphosphate  (cytosol)
   Genes: WP_002288013.1 or EFMU0317_RS07310

18. SN38 glucuronide glucuronosohydrolase
   H2O + SN38 glucuronide <=> D-glucuronate + SN-38  (cytosol)
   Genes: EFMU0317_RS07935

19. 2-Hydroxy-cyclohexan-1-one amidohydrolase
   epsilon-Caprolactam + H2O <=> 6-Aminohexanoate  (cytosol)
   Genes: EFMU0317_RS04935

20. Trichloroethanol:NAD+ Oxidoreductase, EC 1.1.1.1
   Chloral Hydrate + H+ + NADH => Trichloroethanol + H2O + NAD+  (cytosol)
   Genes: EFMU0317_RS05505 or WP_002303106.1 or EFMU0317_RS16650 or E6A31_RS13330 [WP_002288131.1] or WP_002287572.1 or E6A31_RS02965 [WP_002287048.1] or E6A31_RS07065 [WP_002321677.1]

21. 4-Hydroxymethylsalicylaldehyde: NAD+ Oxidoreductase
   2-Hydroxy-4-hydroxymethyl-benzaldehyde + H2O + NAD+ <=> 4-Hydroxymethylsalicylate + 2 H+ + NADH  (cytosol)
   Genes: EFMU0317_RS12590 or E6A31_RS02070 [WP_002286873.1]

22. 1-Hydroxy-2-naphthaldehyde: NAD+ Oxidoreductase
   1-Hydroxy-2-naphthaldehyde + H2O + NAD+ <=> 1-Hydroxy-2-naphthoate + 2 H+ + NADH  (cytosol)
   Genes: EFMU0317_RS12590 or E6A31_RS02070 [WP_002286873.1]

23. 4-hydroxy-5-phenyltetrahydro-1,3-oxazin-2-one:NAD+ oxidoreductase
   4-Hydroxy-5-phenyltetrahydro-1,3-oxazin-2-one + NAD+ <=> 5-Phenyl-1,3-oxazinane-2,4-dione + H+ + NADH  (cytosol)
   Genes: EFMU0317_RS05505 or WP_002303106.1 or EFMU0317_RS16650 or WP_002287572.1 or E6A31_RS13330 [WP_002288131.1] or E6A31_RS02965 [WP_002287048.1] or E6A31_RS07065 [WP_002321677.1]

24. ATP:5-methyldeoxycytidine-5-phosphate phosphotransferase
   ATP + Deoxy-5-methylcytidylate <=> 5-Methyldeoxycytidine diphosphate + ADP  (cytosol)
   Genes: pyrH [WP_002293877.1]

25. 3-Methylsalicylaldehyde: NAD+ Oxidoreductase
   H2O + 2-Hydroxy-3-methylbenzaldehyde + NAD+ <=> 3-Methylsalicylate + 2 H+ + NADH  (cytosol)
   Genes: E6A31_RS02070 [WP_002286873.1] or EFMU0317_RS12590

26. 1-Naphthaldehyde: NAD+ Oxidoreductase
   1-Naphthaldehyde + H2O + NAD+ <=> alpha-Naphthoic acid + 2 H+ + NADH  (cytosol)
   Genes: EFMU0317_RS12590 or E6A31_RS02070 [WP_002286873.1]

27. 2-Naphthaldehyde: NAD+ Oxidoreductase
   2-Naphthaldehyde + H2O + NAD+ <=> beta-Naphthoic acid + 2 H+ + NADH  (cytosol)
   Genes: EFMU0317_RS12590 or E6A31_RS02070 [WP_002286873.1]

28. Penicillin hydrolase
   H2O + Penicillin <=> H+ + Penicilloic acid  (cytosol)
   Genes: EFMU0317_RS05875

29. Penicillin G Hydrolase
   H2O + Penicillin G => Benzylpenicilloic acid + H+  (cytosol)
   Genes: EFMU0317_RS05875

30. 2-phenyl-1,3-propanediol monocarbamate:NAD+ oxidoreductase
   2-Phenyl-1,3-propanediol monocarbamate + NAD+ <=> 3-Carbamoyl-2-phenylpropionaldehyde + H+ + NADH  (cytosol)
   Genes: E6A31_RS07065 [WP_002321677.1] or E6A31_RS02965 [WP_002287048.1] or E6A31_RS13330 [WP_002288131.1] or WP_002287572.1 or EFMU0317_RS16650 or WP_002303106.1 or EFMU0317_RS05505

31. ATP:streptomycin 6-phosphotransferase
   ATP + Streptomycin <=> ADP + Streptomycin 6-phosphate  (cytosol)
   Genes: EFMU0317_RS15315 or WP_002322895.1 or EFMU0317_RS05615 or E6A31_RS01965 [WP_002321450.1] or EFMU0317_RS09725

32. trans-3-Chloro-2-propene-1-ol:NAD+ oxidoreductase
   NAD+ + trans-3-Chloro-2-propene-1-ol <=> H+ + NADH + trans-3-Chloroallyl aldehyde  (cytosol)
   Genes: E6A31_RS13330 [WP_002288131.1] or WP_002287572.1 or EFMU0317_RS16650 or E6A31_RS07065 [WP_002321677.1] or E6A31_RS02965 [WP_002287048.1] or WP_002303106.1 or EFMU0317_RS05505

33. 6-thioinosine 5-monophosphate:NAD+ oxidoreductase
   6-Thioinosine 5-monophosphate + H2O + NAD+ <=> 6-Thioxanthine 5-monophosphate + H+ + NADH  (cytosol)
   Genes: guaB [WP_002295264.1]

34. ATP:viomycin O-phosphotransferase
   ATP + Viomycin <=> ADP + H+ + O-Phosphoviomycin  (cytosol)
   Genes: EFMU0317_RS13900 or E6A31_RS07250 [WP_002288343.1] or E6A31_RS02605 [WP_002288550.1] or E6A31_RS04595 [WP_002295336.1] or E6A31_RS07520 [WP_002288471.1] or E6A31_RS11590 [WP_002303130.1]

Subsystem: Xenobiotics metabolism